Flagellar assembly - Shewanella sp. H8
KEGG pathway sheh02040
Organism: Shewanella sp. H8 (Prokaryotes > Bacteria > other Gammaproteobacteria > Shewanella)
Derived from the reference map by orthology, which does not show that the pathway is active here.
Class: Cellular Processes > Cell motility

Genes
  fliE (ABIS04_13050): (GenBank) flagellar hook-basal body complex protein FliE [K02408]
  fliF (ABIS04_13045): (GenBank) flagellar basal-body MS-ring/collar protein FliF [K02409]
  fliG (ABIS04_13040): (GenBank) flagellar motor switch protein FliG [K02410]
  fliH (ABIS04_13035): (GenBank) flagellar assembly protein FliH [K02411]
  fliI (ABIS04_13030): (GenBank) flagellar protein export ATPase FliI [K02412; EC 7.4.2.8]
  fliJ (ABIS04_13025): (GenBank) flagellar export protein FliJ [K02413]
  ABIS04_13020: flagellar hook-length control protein FliK [K02414]
  ABIS04_00260: flagellar basal body-associated protein FliL [K02415]
  fliL (ABIS04_13015): (GenBank) flagellar basal body-associated protein FliL [K02415]
  fliM (ABIS04_13010): (GenBank) flagellar motor switch protein FliM [K02416]
  fliN (ABIS04_13005): (GenBank) flagellar motor switch protein FliN [K02417]
  fliO (ABIS04_13000): (GenBank) flagellar biosynthetic protein FliO [K02418]
  fliP (ABIS04_12995): (GenBank) flagellar type III secretion system pore protein FliP [K02419]
  fliQ (ABIS04_12990): (GenBank) flagellar biosynthesis protein FliQ [K02420]
  fliR (ABIS04_12985): (GenBank) flagellar biosynthetic protein FliR [K02421]
  flhA (ABIS04_12975): (GenBank) flagellar biosynthesis protein FlhA [K02400]
  flhB (ABIS04_12980): (GenBank) flagellar biosynthesis protein FlhB [K02401]
  flgA (ABIS04_13165): (GenBank) flagellar basal body P-ring formation chaperone FlgA [K02386]
  flgB (ABIS04_13150): (GenBank) flagellar basal body rod protein FlgB [K02387]
  flgC (ABIS04_13145): (GenBank) flagellar basal body rod protein FlgC [K02388]
  flgD (ABIS04_13140): (GenBank) flagellar hook assembly protein FlgD [K02389]
  flgE (ABIS04_13135): (GenBank) flagellar hook protein FlgE [K02390]
  flgF (ABIS04_13130): (GenBank) flagellar basal-body rod protein FlgF [K02391]
  flgG (ABIS04_13125): (GenBank) flagellar basal-body rod protein FlgG [K02392]
  ABIS04_00780: flagellar basal body L-ring protein FlgH [K02393]
  flgH (ABIS04_13120): (GenBank) flagellar basal body L-ring protein FlgH [K02393]
  ABIS04_13115: flagellar basal body P-ring protein FlgI [K02394]
  flgJ (ABIS04_13110): (GenBank) flagellar assembly peptidoglycan hydrolase FlgJ [K02395]
  flgK (ABIS04_13105): (GenBank) flagellar hook-associated protein FlgK [K02396]
  flgL (ABIS04_13100): (GenBank) flagellar hook-associated protein FlgL [K02397]
  ABIS04_00790: flagellar biosynthesis protein FlgP [K09860]
  ABIS04_13450: LPP20 family lipoprotein [K09860]
  ABIS04_16500: SEL1-like repeat protein [K21217]
  ABIS04_11730: OmpA family protein [K21218]
  ABIS04_13090: flagellin [K02406]
  ABIS04_13095: flagellin [K02406]
  fliD (ABIS04_13080): (GenBank) flagellar filament capping protein FliD [K02407]
  fliS (ABIS04_13070): (GenBank) flagellar export chaperone FliS [K02422]
  pomA (ABIS04_05560): (GenBank) flagellar motor protein PomA [K02556]
  ABIS04_05565: flagellar motor protein MotB [K02557]
  flgM (ABIS04_13170): (GenBank) flagellar biosynthesis anti-sigma factor FlgM [K02398]
  ABIS04_13175: flagellar protein FlgN [K02399]
  rpoD (ABIS04_04525): (GenBank) RNA polymerase sigma factor RpoD [K03086]
  ABIS04_13065: sigma-54 dependent transcriptional regulator [K10941]
  ABIS04_16605: RNA polymerase factor sigma-54 [K03092]
  ABIS04_13055: sigma-54 dependent transcriptional regulator [K10943]
  ABIS04_12960: RNA polymerase sigma factor FliA [K02405]
